L-tryptophan biosynthesis in an organism or community that the file does not name
Subsystem of bin_019 (David-Lee86/min-com-choc), a genome-scale metabolic model of an organism or community that the file does not name. It holds 6 reactions and 6 genes.

- chorismate + L-glutamine -> H+ + anthranilate + L-glutamate + pyruvate in the cytosol. Chorismate pyruvate-lyase (amino-accepting), encoded by (bin_019_contig15_302883_304445_+) or (bin_019_contig15_305037_306035_+) or (bin_019_contig15_304445_305026_+) or (bin_019_contig12_82209_82790_+).
- anthranilate + 5-phospho-α-D-ribose 1-diphosphate -> N-(5-phosphoribosyl)-anthranilate + diphosphate in the cytosol. N-(5-Phospho-D-ribosyl)anthranilate:pyrophosphate, encoded by (bin_019_contig15_305037_306035_+) or (bin_019_contig15_304445_305026_+).
- N-(5-phosphoribosyl)-anthranilate -> 1-(2-carboxyphenylamino)-1-deoxy-D-ribulose 5-phosphate in the cytosol. N-(5-Phospho-beta-D-ribosyl)anthranilate ketol-isomerase, encoded by (bin_019_contig15_307219_307398_+) or (bin_019_contig15_306038_307222_+).
- H+ + 1-(2-carboxyphenylamino)-1-deoxy-D-ribulose 5-phosphate -> (1S,2R)-1-C-(indol-3-yl)glycerol 3-phosphate + CO2 + H2O in the cytosol. 1-(2-Carboxyphenylamino)-1-deoxy-D-ribulose-5-phosphate, encoded by (bin_019_contig15_307219_307398_+) or (bin_019_contig15_306038_307222_+).
- (1S,2R)-1-C-(indol-3-yl)glycerol 3-phosphate -> indole + D-glyceraldehyde 3-phosphate in the cytosol. (1S,2R)-1-C-(indol-3-yl)glycerol 3-phosphate, no gene assigned.
- L-serine + indole -> L-tryptophan + H2O in the cytosol. L-Serine hydro-lyase (adding indoleglycerol-phosphate), no gene assigned.

Genes: bin_019_contig15_307219_307398_+, bin_019_contig15_306038_307222_+, bin_019_contig15_305037_306035_+, bin_019_contig15_304445_305026_+, bin_019_contig15_302883_304445_+, bin_019_contig12_82209_82790_+